AGORA2 Salmonella enterica subsp enterica serovar Heidelberg str 41579: Pyruvate metabolism
Organism: Salmonella enterica subsp enterica serovar Heidelberg str 41579
34 reactions and 66 genes.

1. S-(2-Hydroxyacyl)glutathione hydrolase (2HAGH)
   H2O + S-(2-Hydroxyacyl)glutathione <=> 2-Hydroxy carboxylate + Reduced glutathione  (cytosol)
   Genes: WP_000286126.1

2. Lactoylglutathione Lyase (LGTHL), EC 4.4.1.5
   Reduced glutathione + methylglyoxal => (R)-S-lactoylglutathionate(1-)  (cytosol)
   Genes: WP_001237787.1 or SEEH1579_RS35485
   Rhea 19072; KEGG R02530; MetaNetX MNXR100355

3. Hydroxyacylglutathione Hydrolase (GLYOX), EC 3.1.2.6
   H2O + (R)-S-lactoylglutathionate(1-) => Reduced glutathione + H+ + D-lactate  (cytosol)
   Genes: (SEEH1579_RS25180 or WP_001052773.1) or WP_000286126.1
   Rhea 25248; KEGG R01736; MetaNetX MNXR100353

4. D-Lactate dehydrogenase irreversible (D_LACD), EC 1.1.2.4, 1.1.2.5
   2 Ferricytochrome c + D-lactate => 2 Ferrocytochrome C + 2 H+ + Pyruvate  (cytosol)
   Genes: SEEH1579_RS29855 or SEEH1579_RS36520 or WP_000095233.1
   MetaNetX MNXR68632

5. 2-aceto-2-hydroxybutanoate synthase (ACHBS), EC 2.2.1.6
   2-Oxobutanoate + H+ + Pyruvate => (S)-2-Aceto-2-hydroxybutanoate + CO2  (cytosol)
   Genes: WP_000168439.1
   MetaNetX MNXR76182

6. acetylenedicarboxylate carboxy-lyase (pyruvate-forming) (ACTLDCCL)
   Acetylenedicarboxylate + H2O + H+ <=> CO2 + Pyruvate  (cytosol)
   Genes: WP_001173258.1

7. D-Lactate Dehydrogenase (LDH_D), EC 1.1.1.28
   D-lactate + NAD+ <=> H+ + NADH + Pyruvate  (cytosol)
   Genes: (SEEH1579_RS36520 or WP_000095233.1 or SEEH1579_RS29855) or (WP_000095233.1 or SEEH1579_RS36520 or SEEH1579_RS29855)
   Rhea 16372; KEGG R00704; MetaNetX MNXR101037

8. pyruvate formate lyase (PFL), EC 2.3.1.54
   CoA + Pyruvate => Acetyl-CoA + Formate  (cytosol)
   Genes: (SEEH1579_RS28285 or SEEH1579_RS45300 or SEEH1579_RS29415) or (SEEH1579_RS29425 or SEEH1579_RS28290)
   MetaNetX MNXR4175

9. acetaldehyde dehydrogenase (acetylating) (ACALD), EC 1.2.1.10
   Acetaldehyde + CoA + NAD+ <=> Acetyl-CoA + H+ + NADH  (cytosol)
   Genes: SEEH1579_RS34370 or SEEH1579_RS38870
   MetaNetX MNXR353

10. Acetyl-CoA:carbon-dioxide ligase (ADP-forming) (ACCOACL), EC 6.4.1.2
   Acetyl-CoA + Carboxybiotin-carboxyl-carrier protein => Holocarboxylase (biotin covalent bound to Lys residue of apoC) + Malonyl-CoA  (cytosol)
   Genes: SEEH1579_RS46265 and SEEH1579_RS30765
   MetaNetX MNXR48676

11. Pyruvate-flavodoxin oxidoreductase (EC 1.2.7.-) (POR4), EC 1.2.7.1
   Acetyl-CoA + CO2 + Reduced ferredoxin <=> CoA + Oxidized ferredoxin + H+ + Pyruvate  (cytosol)
   Genes: SEEH1579_RS36535
   MetaNetX MNXR84837

12. pyruvate oxidase (POX), EC 1.2.2.2
   H2O + Pyruvate + Ubiquinone-8 => Acetate + CO2 + Ubiquinol-8  (cytosol)
   Genes: SEEH1579_RS28550
   MetaNetX MNXR55841

13. acetate kinase (ACKr), EC 2.7.2.1
   Acetate + ATP <=> Acetyl phosphate + ADP  (cytosol)
   Genes: (WP_000095689.1 or SEEH1579_RS45305 or SEEH1579_RS30615) or (WP_000120647.1 or SEEH1579_RS45305 or WP_001001855.1)
   MetaNetX MNXR390

14. acylphosphatase (2) (ACYP_2), EC 3.6.1.7
   Acetyl phosphate + H2O => Acetate + H+ + phosphate  (cytosol)
   Genes: SEEH1579_RS28835
   MetaNetX MNXR461

15. Pyrophosphate:acetate phosphotransferase (PPIACPT)
   Acetate + Diphosphate => Acetyl phosphate + phosphate  (cytosol)
   Genes: SEEH1579_RS42670 or SEEH1579_RS26775 or WP_000428751.1 or WP_000855337.1
   MetaNetX MNXR8294

16. phosphotransacetylase (PTAr), EC 2.3.1.8
   Acetyl-CoA + phosphate <=> Acetyl phosphate + CoA  (cytosol)
   Genes: WP_000582915.1 or WP_000086692.1 or SEEH1579_RS30620
   MetaNetX MNXR4502

17. pyruvate decarboxylase (PYRDC), EC 4.1.1.1
   H+ + Pyruvate => Acetaldehyde + CO2  (cytosol)
   Genes: SEEH1579_RS34660 or SEEH1579_RS34660
   MetaNetX MNXR4550

18. pyruvate oxidase (PYROX), EC 1.2.3.3
   H+ + O2 + phosphate + Pyruvate => Acetyl phosphate + CO2 + Hydrogen peroxide  (cytosol)
   Genes: WP_000815309.1
   MetaNetX MNXR4372

19. D-lactate dehydrogenase (LDH_D2), EC 1.1.2.4
   D-lactate + Ubiquinone-8 => Pyruvate + Ubiquinol-8  (cytosol)
   Genes: WP_000095233.1 or SEEH1579_RS36520 or SEEH1579_RS29855
   MetaNetX MNXR69308

20. L-Citramalyl-CoA hydro-lyase (3SCITMCOAHL)
   (3S)-citramalyl-CoA(5-) <=> H2O + itaconyl-CoA(5-)  (cytosol)
   Genes: SEEH1579_RS38100

21. aldehyde dehydrogenase (aminoacetaldehyde, nad[c]) (AACGLYDH), EC 1.2.1.3
   Aminoacetaldehyde + H2O + NAD+ <=> Glycine + 2 H+ + NADH  (cytosol)
   Genes: WP_000153505.1 or SEEH1579_RS44745 or WP_000183988.1 or WP_001097680.1
   MetaNetX MNXR27865

22. (R)-Acetoin racemase (ACTNR)
   (R)-Acetoin <=> (S)-Acetoin  (cytosol)
   Genes: WP_000816287.1 or SEEH1579_RS44215 or WP_000057267.1 or SEEH1579_RS31215 or SEEH1579_RS41585

23. 2-Oxogluterate synthase (AKGS), EC 1.2.4.2, 1.8.1.4, 2.3.1.61
   CO2 + NADH + Succinyl-CoA => 2-Oxoglutarate + CoA + NAD+  (cytosol)
   Genes: SEEH1579_RS27770 or SEEH1579_RS27775 or WP_000972962.1
   MetaNetX MNXR595

24. alcohol dehydrogenase (glycerol) (ALCD19), EC 1.1.1.1
   D-Glyceraldehyde + H+ + NADH <=> Glycerol + NAD+  (cytosol)
   Genes: WP_000864920.1 or SEEH1579_RS38870 or SEEH1579_RS36140 or WP_000152574.1 or SEEH1579_RS46410
   MetaNetX MNXR68334

25. 2-Hydroxyethylenedicarboxylate hydro-lyase (HEDCHL)
   enol-Oxaloacetate <=> Acetylenedicarboxylate + H2O  (cytosol)
   Genes: WP_001173258.1

26. Lactaldehyde Dehydrogenase (LCADi), EC 1.2.1.22
   H2O + (S)-lactaldehyde + NAD+ => 2 H+ + L-lactate + NADH  (cytosol)
   Genes: SEEH1579_RS42550 or SEEH1579_RS31600
   Rhea 14280; KEGG R01446; MetaNetX MNXR101018

27. S lactate acetaldehyde lyase formate forming (LACL)
   L-lactate => Acetaldehyde + Formate  (cytosol)
   Genes: SEEH1579_RS46790

28. L-Lactate dehydrogenase, irreversible (L_LACD)
   2 Ferricytochrome c + L-lactate => 2 Ferrocytochrome C + 2 H+ + Pyruvate  (cytosol)
   Genes: SEEH1579_RS32455

29. L-Lactate dehydrogenase (ubiquinone) (L_LACD2), EC 1.1.2.3
   L-lactate + Ubiquinone-8 => Pyruvate + Ubiquinol-8  (cytosol)
   Genes: SEEH1579_RS32455
   MetaNetX MNXR55668

30. L-Lactate dehydrogenase (menaquinone) (L_LACD3), EC 1.1.2.3
   L-lactate + Menaquinone 8 => Menaquinol 8 + Pyruvate  (cytosol)
   Genes: SEEH1579_RS32455
   MetaNetX MNXR69304

31. Lactaldehyde reductase (glycolaldehyde) (LCAR2)
   glycolaldehyde + H+ + NADH <=> 1,2-Ethanediol + NAD+  (cytosol)
   Genes: WP_000009250.1 or WP_000013557.1 or SEEH1579_RS47990
   MetaNetX MNXR14888

32. Malic Enzyme (NADP) (ME2), EC 1.1.1.40
   L-malate + NADP+ => CO2 + NADPH + Pyruvate  (cytosol)
   Genes: WP_000344299.1 or SEEH1579_RS34330
   Rhea 18256; KEGG R00216; MetaNetX MNXR101443

33. Methylglyoxal Synthase (MGSA), EC 4.2.3.3
   Dihydroxyacetone phosphate => methylglyoxal + phosphate  (cytosol)
   Genes: SEEH1579_RS28870 or WP_000424187.1
   Rhea 17940; KEGG R01016; MetaNetX MNXR101551

34. phosphoenolpyruvate carboxylase (PPC), EC 4.1.1.31
   CO2 + H2O + Phosphoenolpyruvate => H+ + Oxaloacetate + phosphate  (cytosol)
   Genes: SEEH1579_RS31050 or WP_001005548.1

Genes: WP_000286126.1, SEEH1579_RS38100, WP_000153505.1, SEEH1579_RS44745, WP_000183988.1, WP_001097680.1, SEEH1579_RS34370, SEEH1579_RS38870, SEEH1579_RS46265, SEEH1579_RS30765, WP_000168439.1, WP_000095689.1, SEEH1579_RS45305, SEEH1579_RS30615, WP_000120647.1, WP_001001855.1, WP_001173258.1, WP_000816287.1, SEEH1579_RS44215, WP_000057267.1, SEEH1579_RS31215, SEEH1579_RS41585, SEEH1579_RS28835, SEEH1579_RS27770, SEEH1579_RS27775, WP_000972962.1, WP_000864920.1, SEEH1579_RS36140, WP_000152574.1, SEEH1579_RS46410, SEEH1579_RS29855, SEEH1579_RS36520, WP_000095233.1, SEEH1579_RS25180, WP_001052773.1, SEEH1579_RS46790, SEEH1579_RS42550, SEEH1579_RS31600, WP_000009250.1, WP_000013557.1, SEEH1579_RS47990, WP_001237787.1, SEEH1579_RS35485, SEEH1579_RS32455, WP_000344299.1, SEEH1579_RS34330, SEEH1579_RS28870, WP_000424187.1, SEEH1579_RS28285, SEEH1579_RS45300, SEEH1579_RS29415, SEEH1579_RS29425, SEEH1579_RS28290, SEEH1579_RS36535, SEEH1579_RS28550, SEEH1579_RS31050, WP_001005548.1, SEEH1579_RS42670, SEEH1579_RS26775, WP_000428751.1, WP_000855337.1, WP_000582915.1, WP_000086692.1, SEEH1579_RS30620, SEEH1579_RS34660, WP_000815309.1